EMBL GEMs Corynebacterium halotolerans 307 CHAL: Exchange and demand reactions
Organism: Corynebacterium halotolerans 307 CHAL
127 reactions.

Boundary reactions, extracellular space, both ways: D-Glucose; H2O; H+; 2-Phosphoglycolate; L-Leucine; 3-Oxoadipate; L-alanine-D-glutamate-meso-2,6-diaminoheptanedioate; 4-Hydroxybenzaldehyde; L-Alanine; 4-Hydroxy-L-threonine; Chloride; 5-Methylthio-D-ribose; 4-Aminobutanoate; Acetoacetate; Choline; Phosphate; Acetyl-cystine-bimane; Ammonium; L-Malate; D-Alanyl-D-alanine; D-Alanine; L-Glutamine; Glycine; L-Threonine; Maltose; Amylose (n=300 repeat units, alpha-1,4-glc); N-Acetyl-D-glucosamine(anhydrous)N-Acetylmuramic acid; Fe3+; Ornithine; L-Aspartate; Potassium; L-Proline; Beta-Alanine; Cellobiose; Bimane; Butanesulfonate; Butyrate (n-C4:0); Calcium; Magnesium; Mn2+; Co2+; Zinc; Succinate; CMP; CO2; Cu2+; O2; L-Cystathionine; L-Glutamate; Cytidine; Diacetyl; Deoxyadenosine; Decanoate (n-C10:0); Deoxycytidine; Dodecanoate (n-C12:0); Dihydroxyacetone; D-Lactate; Deoxyribose; D-Serine; Hexadecenoate (n-C16:1); Octadecanoate (n-C18:0); Tetradecanoate (n-C14:0); Ethanolamine; Ethanesulfonate; Fe2+; Enterochelin; Fe-enterobactin; Folate; D-Fructose; Fumarate; D-Galactose; Reduced glutathione; D-Gluconate; D-Glucuronate; Glycerol 3-phosphate; Glycine betaine; Glycolate; Glycogen (n=1500 repeat units) (glc alpha 1,4/6 glc); Oxidized glutathione; Hydrogen peroxide; Guanine; Hydrogen sulfide; Protoheme; Hexanesulfonate; Hypoxanthine; Taurine; L-Isoleucine; Myo-Inositol; Isethionate; Lactose; L-Lactate; Maltoheptaose; L-Methionine; Methanesulfonate; Nitrite; Nitrate; Nitric oxide; Uridine; Undecaprenyl diphosphate galactose-rhamnose-mannose-abequose-acetyl; Octanoate (n-C8:0); (R)-Pantothenate; Propionate (n-C3:0); Putrescine; Sulfate; Urate; L-Valine; Raffinose; Spermidine; Urea; D-Ribose; Salmochelin-S4-Fe-III; Salmochelin-S4; Shikimate; Sulfur; Sucrose; Sulfoacetate; Thymidine; Trimethylamine; Trimethylamine N-oxide; Trehalose; Thiosulfate; Uracil; Vanillin; Vanillate; Xanthine.
Boundary reactions, cytosol, leaves the system: 4-Hydroxy-benzyl alcohol; Siroheme.